Organism: Mus musculus
Category: Metabolic
Propagated by homology from PW041574

## Summary
A triglyceride (TG, triacylglycerol, TAG, or triacylglyceride) is an ester derived from glycerol and three fatty acids. Triglycerides are the main constituents of body fat in humans and other animals, as well as vegetable fat. They are also present in the blood to enable the bidirectional transference of adipose fat and blood glucose from the liver, and are a major component of human skin oils. (Wikipedia) De novo biosynthesis of triglycerides is also known as the phosphatidic acid pathway, and it is mainly associated with the liver and adipose tissue. All membrane-localized enzymes are coloured dark green in the image. First, dihydroxyacetone phosphate (or glycerone phosphate) from glycolysis is used by the cytosolic enzyme glycerol-3-phosphate dehydrogenase [NAD(+)] to synthesize sn-glycerol 3-phosphate. Second, the mitochondrial outer membrane enzyme glycerol-3-phosphate acyltransferase esterifies an acyl-group to the sn-1 position of sn-glycerol 3-phosphate to form 1-acyl-sn-glycerol 3-phosphate (lysophosphatidic acid or LPA). The next three steps are localized to the endoplasmic reticulum membrane. The enzyme 1-acyl-sn-glycerol-3-phosphate acyltransferase converts LPA into phosphatidic acid (1,2-diacyl-sn-glycerol 3-phosphate) by esterifying an acyl-group to the sn-2 position of the glycerol backbone. Next, magnesium-dependent phosphatidate phosphatase catalyzes the conversion of phosphatidic acid into diacylglycerol. Last, the enzyme diacylglycerol O-acyltransferase synthesizes triacylglycerol from diacylglycerol and a fatty acyl-CoA.

## Proteins
Glycerol-3-phosphate dehydrogenase [NAD(+)], cytoplasmic (Gpd1, P13707)

## Metabolites
Coenzyme A; DG(i-20:0/i-22:0/0:0); Dihydroxyacetone phosphate; Glycerol 3-phosphate; Hydrogen Ion; Isodocosanoyl-CoA; Isoeicosanoyl-CoA; Isotetradecanoyl-CoA; LysoPA(i-20:0/0:0); NAD; NADH; PA(i-20:0/i-22:0); Phosphate; TG(i-20:0/i-22:0/i-14:0); Water

## Reactions among these elements
1. Dihydroxyacetone phosphate + NADH => Glycerol 3-phosphate + NAD; enzyme: Glycerol-3-phosphate dehydrogenase [NAD(+)], cytoplasmic (Gpd1)
2. Isoeicosanoyl-CoA + Glycerol 3-phosphate => Coenzyme A + LysoPA(i-20:0/0:0); enzyme: Glycerol-3-phosphate acyltransferase (Gpam)
3. LysoPA(i-20:0/0:0) + Isodocosanoyl-CoA => Coenzyme A + PA(i-20:0/i-22:0); enzyme: 1-Acyl-sn-glycerol-3-phosphate acyltransferase (Agpat2)
4. PA(i-20:0/i-22:0) + Water => DG(i-20:0/i-22:0/0:0) + Phosphate; enzyme: Phosphatidate phosphatase (Lpin1)
5. DG(i-20:0/i-22:0/0:0) + Isotetradecanoyl-CoA => TG(i-20:0/i-22:0/i-14:0) + Coenzyme A; enzyme: Diacylglycerol O-acyltransferase

Pathway: De Novo Triacylglycerol Biosynthesis TG(i-20:0/i-22:0/i-14:0) (PW149720)